Lactobacillus reuteri strain 601f (Tjmoutinho/Lactobacillus): Fatty acid elongation
Organism: Limosilactobacillus reuteri
13 reactions and 2 genes.
The model file names no subsystems; reactions are grouped by the subsystem or pathway that their identifiers have in BiGG, VMH, KEGG or MetaCyc, so a group may be only a fragment of its pathway.

1. (S)-3-Hydroxyhexadecanoyl-CoA:NAD+ oxidoreductase (rxn03239_c), EC 1.1.1.211, 1.1.1.35
   NAD + (S)-3-Hydroxyhexadecanoyl-CoA <=> NADH + H+ + 3-Oxopalmitoyl-CoA  (cytosol)
   Genes: 1598_._322_._peg_._1960 or 1598_._322_._peg_._1960

2. myristoyl-CoA:acetylCoA C-myristoyltransferase (rxn02804_c), EC 2.3.1.155, 2.3.1.16
   Acetyl-CoA + Myristoyl-CoA <=> CoA + 3-Oxopalmitoyl-CoA  (cytosol)
   Genes: 1598_._322_._peg_._1725

3. Hexanoyl-CoA:acetyl-CoA C-acyltransferase (rxn03248_c), EC 2.3.1.16
   Acetyl-CoA + Hexanoyl-CoA <=> CoA + 3-Oxooctanoyl-CoA  (cytosol)
   Genes: 1598_._322_._peg_._1725

4. (S)-Hydroxyoctanoyl-CoA:NAD+ oxidoreductase (rxn03246_c), EC 1.1.1.211, 1.1.1.35
   NAD + (S)-Hydroxyoctanoyl-CoA <=> NADH + H+ + 3-Oxooctanoyl-CoA  (cytosol)
   Genes: 1598_._322_._peg_._1960 or 1598_._322_._peg_._1960

5. (S)-3-Hydroxytetradecanoyl-CoA:NAD+ oxidoreductase (rxn06777_c), EC 1.1.1.211, 1.1.1.35
   NAD + (S)-3-Hydroxytetradecanoyl-CoA <=> NADH + H+ + 3-Oxotetradecanoyl-CoA  (cytosol)
   Genes: 1598_._322_._peg_._1960 or 1598_._322_._peg_._1960

6. Lauroyl-CoA:acetyl-CoA C-acyltransferase (rxn06510_c), EC 2.3.1.16
   Acetyl-CoA + Lauroyl-CoA <=> CoA + 3-Oxotetradecanoyl-CoA  (cytosol)
   Genes: 1598_._322_._peg_._1725

7. (S)-Hydroxydecanoyl-CoA:NAD+ oxidoreductase (rxn03244_c), EC 1.1.1.211, 1.1.1.35
   NAD + (S)-Hydroxydecanoyl-CoA <=> NADH + H+ + 3-Oxodecanoyl-CoA  (cytosol)
   Genes: 1598_._322_._peg_._1960 or 1598_._322_._peg_._1960

8. Octanoyl-CoA:acetyl-CoA C-acyltransferase (rxn02680_c), EC 2.3.1.16
   Acetyl-CoA + Octanoyl-CoA <=> CoA + 3-Oxodecanoyl-CoA  (cytosol)
   Genes: 1598_._322_._peg_._1725

9. Decanoyl-CoA:acetyl-CoA C-acyltransferase (rxn03243_c), EC 2.3.1.16
   Acetyl-CoA + Decanoyl-CoA <=> CoA + 3-Oxododecanoyl-CoA  (cytosol)
   Genes: 1598_._322_._peg_._1725

10. (S)-3-Hydroxydodecanoyl-CoA:NAD+ oxidoreductase (rxn03242_c), EC 1.1.1.211, 1.1.1.35
   NAD + (S)-3-Hydroxydodecanoyl-CoA <=> NADH + H+ + 3-Oxododecanoyl-CoA  (cytosol)
   Genes: 1598_._322_._peg_._1960 or 1598_._322_._peg_._1960

11. (3S)-3-Hydroxyacyl-CoA:NAD+ oxidoreductase (rxn06037_c), EC 1.1.1.-, 1.1.1.211, 1.1.1.35
   NAD + (S)-3-Hydroxyacyl-CoA <=> NADH + H+ + 3-Oxoacyl-CoA  (cytosol)
   Genes: 1598_._322_._peg_._1960

12. (S)-Hydroxyhexanoyl-CoA:NAD+ oxidoreductase (rxn03249_c), EC 1.1.1.211, 1.1.1.35
   NAD + (S)-Hydroxyhexanoyl-CoA <=> NADH + H+ + 3-Oxohexanoyl-CoA  (cytosol)
   Genes: 1598_._322_._peg_._1960 or 1598_._322_._peg_._1960

13. butanoyl-CoA:acetyl-CoA C-butanoyltransferase (rxn00874_c), EC 2.3.1.16, 2.3.1.9
   Acetyl-CoA + Butyryl-CoA <=> CoA + 3-Oxohexanoyl-CoA  (cytosol)
   Genes: 1598_._322_._peg_._1725 or 1598_._322_._peg_._1725